Pathway: AMPK signaling pathway - Pteropus vampyrus (Indian flying fox)
KEGG pathway pgig04152
Organism: Pteropus vampyrus (Indian flying fox) (Eukaryotes > Animals > Mammals > Chiroptera)
Projected from a reference pathway through KEGG orthologs, so not all of it need apply to this organism.
Class: Environmental Information Processing > Signal transduction

AMP-activated protein kinase (AMPK) is a serine threonine kinase that is highly conserved through evolution. AMPK system acts as a sensor of cellular energy status. It is activated by increases in the cellular AMP:ATP ratio caused by metabolic stresses that either interfere with ATP production (eg, deprivation for glucose or oxygen) or that accelerate ATP consumption (eg, muscle contraction). Several upstream kinases, including liver kinase B1 (LKB1), calcium/calmodulin kinase kinase-beta (CaMKK beta), and TGF-beta-activated kinase-1 (TAK-1), can activate AMPK by phosphorylating a threonine residue on its catalytic alpha-subunit. Once activated, AMPK leads to a concomitant inhibition of energy-consuming biosynthetic pathways, such as protein, fatty acid and glycogen synthesis, and activation of ATP-producing catabolic pathways, such as fatty acid oxidation and glycolysis.

Interactions and regulation (reference wiring, genes placed by orthology):
beta-D-Fructose 2,6-bisphosphate activates PFKL/PFKM/120609674 [pfkA].
beta-D-Fructose 2,6-bisphosphate inhibits FBP1/FBP2.
HNF4A induces expression of G6PC3/G6PC2/G6PC1 and PCK1/PCK2.
120601144 [LEP] activates LEPR.
MAP3K7 activates PRKAA1 group (PRKAA1, PRKAA2, PRKAB2, PRKAB1, PRKAG3, PRKAG2, PRKAG1) by phosphorylation.
PRKAA1 group inhibits ELAVL1.
PRKAA1 group activates PFKFB1 group (PFKFB1, PFKFB2, PFKFB3, PFKFB4), EEF2K, PPARGC1A, 120622958 [MLYCD] and the complex of TSC1 + TSC2 by phosphorylation.
PRKAA1 group inhibits CRTC2, GYS1/GYS2, HMGCR, ACACB, ACACA, MTOR/RPTOR/AKT1S1, TBC1D1 and CFTR by phosphorylation.
PRKAA1 group indirectly activates CD36.
PRKAA1 group indirectly inhibits SREBF1.
CRTC2 induces expression of PCK1/PCK2 and PPARGC1A.
EEF2K inhibits EEF2.
ELAVL1 activates CCND1 and CCNA1/CCNA2.
PPARGC1A changes state to PPARGC1A.
PPARGC1A induces expression of SLC2A4.
TBC1D1 inhibits RAB2A group (RAB2A, RAB8A, RAB10, RAB11B, RAB14).
RAB2A group activates SLC2A4.
SREBF1 induces expression of FASN, ACACA and SCD5/SCD.
The complex of TSC1 + TSC2 inhibits RHEB.
RHEB activates MTOR/RPTOR/AKT1S1.
MTOR/RPTOR/AKT1S1 activates RPS6KB2/RPS6KB1 and PPARG.
MTOR/RPTOR/AKT1S1 inhibits EIF4EBP1 and ULK1.
CREB1 group (CREB1, CREB3L4, CREB3L2, CREB3L1, CREB3, CREB3L3, CREB5) binds CRTC2.
ADIPOQ activates ADIPOR2/ADIPOR1.
ADIPOR2/ADIPOR1 indirectly activates Calcium cation.
Calcium cation activates CAMKK2.
CAMKK2 activates PRKAA1 group by phosphorylation.
ADRA1A indirectly activates PRKAA1 group.
The complex of STRADA/STRADB + CAB39L/CAB39 + STK11 activates PRKAA1 group by phosphorylation.
NAD+ activates SIRT1.
FOXO1/FOXO3 changes state to FOXO1/FOXO3.
CIDEA inhibits PRKAA1 group.
Malonyl-CoA inhibits CPT1A/CPT1B/CPT1C.
IGF1 activates IGF1R.
IGF1R activates IRS1/IRS2/IRS4.
IRS1/IRS2/IRS4 activates PIK3CB group (PIK3CB, PIK3CD, PIK3CA, PIK3R2, PIK3R1, 120620206 [PIK3R1_2_3]).
PIK3CB group activates Phosphatidylinositol-3,4,5-trisphosphate.
Phosphatidylinositol-3,4,5-trisphosphate activates PDPK1.
PDPK1 activates AKT2/AKT1/AKT3 by phosphorylation.
AKT2/AKT1/AKT3 inhibits the complex of TSC1 + TSC2.
INS activates INSR.
INSR activates IRS1/IRS2/IRS4.

Genes:
PPP2CA (120581292): serine/threonine-protein phosphatase 2A catalytic subunit alpha isoform [K04382; EC 3.1.3.16]
PPP2R2B (120581501): serine/threonine-protein phosphatase 2A 55 kDa regulatory subunit B beta isoform isoform X1 [K04354]
PPP2R3A (120582112): serine/threonine-protein phosphatase 2A regulatory subunit B'' subunit alpha isoform X1 [K11583]
PIK3CB (120582132): phosphatidylinositol 4,5-bisphosphate 3-kinase catalytic subunit beta isoform isoform X1 [K00922; EC 2.7.1.153]
PFKFB4 (120582309): 6-phosphofructo-2-kinase/fructose-2, 6-bisphosphatase 4 isoform X1 [K19030; EC 2.7.1.105, 3.1.3.46]
PPARGC1A (120582783): peroxisome proliferator-activated receptor gamma coactivator 1-alpha isoform X1 [K07202]
PPP2R2C (120582867): protein phosphatase 2, regulatory subunit B, gamma [K04354]
LEPR (120583183): leptin receptor isoform X1 [K05062]
CIDEA (120583312): cell death activator CIDE-A [K25893]
STK11 (120583692): serine/threonine-protein kinase STK11 isoform X1 [K07298; EC 2.7.11.1]
CAB39L (120583856): calcium-binding protein 39-like [K08272]
FOXO1 (120583890): forkhead box protein O1 [K07201]
PPP2R1A (120583980): serine/threonine-protein phosphatase 2A 65 kDa regulatory subunit A alpha isoform [K03456]
EEF2K (120584551): eukaryotic elongation factor 2 kinase [K08292; EC 2.7.11.20]
INS (120584612): insulin [K04526]
CCND1 (120584714): G1/S-specific cyclin-D1 [K04503]
CPT1A (120584729): LOW QUALITY PROTEIN: carnitine O-palmitoyltransferase 1, liver isoform [K08765; EC 2.3.1.21]
RPS6KB2 (120584753): ribosomal protein S6 kinase beta-2 isoform X1 [K04688; EC 2.7.11.1]
PRKAB2 (120585136): 5'-AMP-activated protein kinase subunit beta-2 [K07199]
MTOR (120585826): serine/threonine-protein kinase mTOR [K07203; EC 2.7.11.1]
PIK3CD (120585845): LOW QUALITY PROTEIN: phosphatidylinositol 4,5-bisphosphate 3-kinase catalytic subunit delta isoform [K00922; EC 2.7.1.153]
PRKAA1 (120586161): 5'-AMP-activated protein kinase catalytic subunit alpha-1 isoform X1 [K07198; EC 2.7.11.31]
IGF1R (120587362): insulin-like growth factor 1 receptor [K05087; EC 2.7.10.1]
STRADB (120587533): STE20-related kinase adapter protein beta isoform X1 [K17532]
CREB1 (120587583): cyclic AMP-responsive element-binding protein 1 isoform X1 [K05870]
PRKAG3 (120587666): 5'-AMP-activated protein kinase subunit gamma-3 isoform X1 [K07200]
SCD5 (120588274): stearoyl-CoA desaturase 5 [K00507; EC 1.14.19.1]
PPP2CB (120589049): serine/threonine-protein phosphatase 2A catalytic subunit beta isoform [K04382; EC 3.1.3.16]
G6PC3 (120589204): glucose-6-phosphatase 3 isoform X1 [K01084; EC 3.1.3.9]
SLC2A4 (120589639): solute carrier family 2, facilitated glucose transporter member 4 [K07191]
SREBF1 (120589870): sterol regulatory element-binding protein 1 isoform X1 [K07197]
TBC1D1 (120591197): TBC1 domain family member 1 isoform X1 [K18341]
CD36 (120591746): platelet glycoprotein 4 [K06259]
CREB3L4 (120592160): cyclic AMP-responsive element-binding protein 3-like protein 4 [K09048]
CRTC2 (120592226): CREB-regulated transcription coactivator 2 [K16333]
ADIPOQ (120592959): adiponectin [K07296]
PFKFB1 (120593543): 6-phosphofructo-2-kinase/fructose-2, 6-bisphosphatase 1 [K19028; EC 2.7.1.105, 3.1.3.46]
MAP3K7 (120595002): mitogen-activated protein kinase kinase kinase 7 isoform X1 [K04427; EC 2.7.11.25]
EIF4EBP1 (120595621): eukaryotic translation initiation factor 4E-binding protein 1 [K07205]
AKT2 (120595669): RAC-beta serine/threonine-protein kinase isoform X1 [K04456; EC 2.7.11.1]
PPP2R5D (120596143): serine/threonine-protein phosphatase 2A 56 kDa regulatory subunit delta isoform [K11584]
G6PC2 (120596847): glucose-6-phosphatase 2 isoform X1 [K01084; EC 3.1.3.9]
PIK3CA (120596984): LOW QUALITY PROTEIN: phosphatidylinositol 4,5-bisphosphate 3-kinase catalytic subunit alpha isoform [K00922; EC 2.7.1.153]
CAB39 (120597083): calcium-binding protein 39 [K08272]
IRS1 (120597107): insulin receptor substrate 1 [K16172]
HMGCR (120598500): 3-hydroxy-3-methylglutaryl-Coenzyme A reductase [K00021; EC 1.1.1.34]
PFKL (120598551): ATP-dependent 6-phosphofructokinase, liver type [K00850; EC 2.7.1.11]
RAB11B (120598705): ras-related protein Rab-11B [K07905]
ELAVL1 (120598791): ELAV-like protein 1 [K13088]
INSR (120599285): insulin receptor isoform X1 [K04527; EC 2.7.10.1]
RPTOR (120600162): regulatory-associated protein of mTOR isoform X1 [K07204]
STRADA (120600286): STE20-related kinase adapter protein alpha isoform X1 [K08271]
FASN (120600316): fatty acid synthase [K00665; EC 2.3.1.85]
PPP2R5B (120600686): serine/threonine-protein phosphatase 2A 56 kDa regulatory subunit beta isoform [K11584]
CFTR (120601125): cystic fibrosis transmembrane conductance regulator [K05031; EC 5.6.1.6]
120601144: leptin [K05424]
CREB3L2 (120601151): LOW QUALITY PROTEIN: cyclic AMP-responsive element-binding protein 3-like protein 2 [K09048]
RHEB (120601454): GTP-binding protein Rheb [K07208]
PRKAG2 (120601493): 5'-AMP-activated protein kinase subunit gamma-2 isoform X1 [K07200]
ACACB (120601871): acetyl-CoA carboxylase 2 isoform X1 [K01946; EC 6.4.1.2, 6.3.4.14, 2.1.3.15]
CREB5 (120602391): cyclic AMP-responsive element-binding protein 5 isoform X1 [K09047]
TSC1 (120602738): hamartin isoform X1 [K07206]
CPT1B (120602813): carnitine O-palmitoyltransferase 1, muscle isoform [K19523; EC 2.3.1.21]
HNF4A (120603695): hepatocyte nuclear factor 4-alpha isoform X1 [K07292]
PPP2R5E (120603778): serine/threonine-protein phosphatase 2A 56 kDa regulatory subunit epsilon isoform isoform X1 [K11584]
PCK1 (120603862): phosphoenolpyruvate carboxykinase, cytosolic [GTP] [K01596; EC 4.1.1.32]
IRS2 (120605338): insulin receptor substrate 2 isoform X1 [K07187]
RAB14 (120605768): ras-related protein Rab-14 [K07881]
RAB8A (120606489): ras-related protein Rab-8A [K07901]
PIK3R2 (120606549): phosphatidylinositol 3-kinase regulatory subunit beta [K02649]
CREB3L1 (120606645): cyclic AMP-responsive element-binding protein 3-like protein 1 isoform X1 [K09048]
PRKAB1 (120606777): 5'-AMP-activated protein kinase subunit beta-1 [K07199]
GYS1 (120606948): glycogen [starch] synthase, muscle [K00693; EC 2.4.1.11]
RAB2A (120607216): ras-related protein Rab-2A [K07877]
ADIPOR2 (120607348): adiponectin receptor protein 2 isoform X1 [K07297]
FOXO3 (120608178): forkhead box protein O3 [K09408]
PIK3R1 (120608247): phosphatidylinositol 3-kinase regulatory subunit alpha isoform X1 [K02649]
PCK2 (120608500): phosphoenolpyruvate carboxykinase [GTP], mitochondrial [K01596; EC 4.1.1.32]
PFKFB3 (120609007): 6-phosphofructo-2-kinase/fructose-2, 6-bisphosphatase 3 isoform X1 [K01103; EC 2.7.1.105, 3.1.3.46]
SCD (120609202): stearoyl-CoA desaturase [K00507; EC 1.14.19.1]
SIRT1 (120609435): NAD-dependent protein deacetylase sirtuin-1 isoform X1 [K11411; EC 2.3.1.286]
120609674: ATP-dependent 6-phosphofructokinase, platelet type [K00850; EC 2.7.1.11]
CCNA1 (120610618): cyclin-A1 [K06627]
PPP2R3B (120610948): serine/threonine-protein phosphatase 2A regulatory subunit B'' subunit beta isoform X1 [K11583]
G6PC1 (120611062): glucose-6-phosphatase [K01084; EC 3.1.3.9]
CREB3 (120612863): cyclic AMP-responsive element-binding protein 3 isoform X1 [K09048]
PPP2R2A (120613401): serine/threonine-protein phosphatase 2A 55 kDa regulatory subunit B alpha isoform isoform X1 [K04354]
ADRA1A (120613407): alpha-1A adrenergic receptor isoform X1 [K04135]
AKT1 (120613959): RAC-alpha serine/threonine-protein kinase isoform X1 [K04456; EC 2.7.11.1]
IGF1 (120614955): insulin-like growth factor I isoform X1 [K05459]
EEF2 (120615377): elongation factor 2 [K03234]
CREB3L3 (120615385): cyclic AMP-responsive element-binding protein 3-like protein 3 [K09048]
AKT1S1 (120615527): proline-rich AKT1 substrate 1 isoform X1 [K16184]
CPT1C (120615532): carnitine O-palmitoyltransferase 1, brain isoform isoform X1 [K19524; EC 2.3.1.21]
ULK1 (120615974): serine/threonine-protein kinase ULK1 isoform X1 [K21357; EC 2.7.11.1]
CAMKK2 (120616083): LOW QUALITY PROTEIN: calcium/calmodulin-dependent protein kinase kinase 2 [K07359; EC 2.7.11.17]
CCNA2 (120616219): cyclin-A2 isoform X1 [K06627]
IRS4 (120616378): insulin receptor substrate 4 isoform X1 [K17446]
FBP1 (120616910): fructose-1,6-bisphosphatase 1 [K03841; EC 3.1.3.11]
FBP2 (120616911): fructose-1,6-bisphosphatase isozyme 2 [K03841; EC 3.1.3.11]
PPP2R5A (120617516): serine/threonine-protein phosphatase 2A 56 kDa regulatory subunit alpha isoform isoform X1 [K11584]
PFKFB2 (120617922): 6-phosphofructo-2-kinase/fructose-2, 6-bisphosphatase 2 isoform X1 [K19029; EC 2.7.1.105, 3.1.3.46]
PRKAG1 (120618205): 5'-AMP-activated protein kinase subunit gamma-1 isoform X1 [K07200]
PFKM (120618224): ATP-dependent 6-phosphofructokinase, muscle type isoform X1 [K00850; EC 2.7.1.11]
GYS2 (120618372): glycogen [starch] synthase, liver [K00693; EC 2.4.1.11]
AKT3 (120619079): RAC-gamma serine/threonine-protein kinase isoform X1 [K04456; EC 2.7.11.1]
ADIPOR1 (120619294): adiponectin receptor protein 1 [K07297]
PPP2R5C (120619709): serine/threonine-protein phosphatase 2A 56 kDa regulatory subunit gamma isoform isoform X1 [K11584]
120620206: phosphoinositide-3-kinase regulatory subunit alpha/beta/delta [K02649]
TSC2 (120620251): tuberin isoform X1 [K07207]
PDPK1 (120620273): 3-phosphoinositide-dependent protein kinase 1 isoform X1 [K06276; EC 2.7.11.1]
PPP2R3C (120620761): serine/threonine-protein phosphatase 2A regulatory subunit B'' subunit gamma [K11583]
RPS6KB1 (120620825): ribosomal protein S6 kinase beta-1 isoform X1 [K04688; EC 2.7.11.1]
ACACA (120621151): acetyl-CoA carboxylase 1 [K11262; EC 6.4.1.2, 6.3.4.14, 2.1.3.15]
PPARG (120621474): peroxisome proliferator-activated receptor gamma isoform X1 [K08530]
PRKAA2 (120621730): 5'-AMP-activated protein kinase catalytic subunit alpha-2 isoform X1 [K07198; EC 2.7.11.31]
RAB10 (120621879): ras-related protein Rab-10 [K07903]
PPP2R1B (120621983): serine/threonine-protein phosphatase 2A 65 kDa regulatory subunit A beta isoform isoform X1 [K03456]
120622958: malonyl-CoA decarboxylase [K01578; EC 4.1.1.9]

Compounds on the reference map, across all species:
NAD+; ADP; AMP; Pyruvate; Acetyl-CoA; D-Glucose; Acyl-CoA; Calcium cation; Malonyl-CoA; D-Fructose 6-phosphate; Fatty acid; D-Fructose 1,6-bisphosphate; Quercetin; beta-D-Fructose 2,6-bisphosphate; alpha-D-Glucose 6-phosphate; Cl-; Berberine; beta-D-Glucose 6-phosphate; 1-(5'-Phosphoribosyl)-5-amino-4-imidazolecarboxamide; Phosphatidylinositol-3,4,5-trisphosphate; Metformin; Epigallocatechin gallate

Related pathways:
Glycolysis / Gluconeogenesis; Fatty acid biosynthesis; Starch and sucrose metabolism; Biosynthesis of unsaturated fatty acids; Cell cycle; Autophagy - animal; mTOR signaling pathway; PI3K-Akt signaling pathway; Insulin signaling pathway; Adipocytokine signaling pathway
